Tryptophan metabolism in Fusobacterium periodonticum 1 1 41FAA
Subsystem of AGORA2 Fusobacterium periodonticum 1 1 41FAA, a genome-scale metabolic model of Fusobacterium periodonticum 1 1 41FAA, version 2.01. It holds 5 reactions and 2 genes.

1. Acetyl Coenzyme A C-Acetyltransferase (ACACT1r), EC 2.3.1.9
   2 Acetyl-CoA <=> Acetoacetyl-CoA + CoA  (cytosol)
   Genes: 469621.3.peg.320 or 469621.3.peg.320

2. tryptophan synthase (indoleglycerol phosphate) (TRPS1), EC 4.2.1.20
   C-(3-Indolyl)-glycerol 3-phosphate + L-serine => Glyceraldehyde 3-phosphate + H2O + L-tryptophan  (cytosol)
   Genes: 469621.3.peg.1089

3. Tryptophanase (L-tryptophan) irreversible (TRPAS2i)
   H2O + L-tryptophan => Indole + Ammonium + Pyruvate  (cytosol)

4. tryptophan synthase (indole) (TRPS2), EC 4.2.1.122, 4.2.1.20
   Indole + L-serine => H2O + L-tryptophan  (cytosol)
   Genes: 469621.3.peg.1089

5. tryptophan synthase (indoleglycerol phosphate) (TRPS3), EC 4.1.2.8, 4.2.1.20
   C-(3-Indolyl)-glycerol 3-phosphate => Glyceraldehyde 3-phosphate + Indole  (cytosol)
   Genes: 469621.3.peg.1089